Nicotinate and nicotinamide metabolism in Coxiella burnetii RSA 331
Subsystem of 360115.5 (emmamglass/PATHGENN), a genome-scale metabolic model of Coxiella burnetii RSA 331. It holds 14 reactions and 18 genes.
The model file names no subsystems; reactions are grouped by the subsystem or pathway that their identifiers have in BiGG, VMH, KEGG or MetaCyc, so a group may be only a fragment of its pathway.
Gene identifiers with a prefix, such as cbu:CBU_0101, appear to be sequence matches in KEGG and can belong to other species.

- O2 + L-Aspartate → H2O2 + Iminoaspartate in the cytosol. L-Aspartate Oxidase (EC 1.4.3.16), encoded by cbu:CBU_0101.
- Glycerone-phosphate + Iminoaspartate → 2 H2O + Phosphate + H+ + Quinolinate in the cytosol. Quinolinate Synthase (EC 2.5.1.72), encoded by saga:M5M_19155 or cbu:CBU_0588.
- NAD + NADPH ⇌ NADH + NADP in the cytosol. Nad(P)(+) Transhydrogenase (B-Specific) (EC 1.6.1.1, 1.6.1.2, 1.6.1.3), encoded by cbu:CBU_1957 or cbs:COXBURSA331_A2158 or cbu:CBU_1956.
- ATP + NAD ⇌ NADP + ADP + H+ in the cytosol. Rxnbwi-19.X (EC 2.7.1.23), encoded by cbs:COXBURSA331_A1445.
- H2O + NAD → AMP + 2 H+ + Nicotinamide ribonucleotide in the cytosol. NAD diphosphatase (EC 3.6.1.22, 3.6.1.9), encoded by cbu:CBU_0954.
- Nicotinamide ribonucleotide + H2O ⇌ N-Ribosylnicotinamide + Phosphate in the cytosol. Nicotinamide ribonucleotide phosphohydrolase (EC 3.1.3.5), encoded by bana:BARAN1_0251 or cbs:COXBURSA331_A1377 or cbu:CBU_1671.
- ATP + Nicotinamide ribonucleotide ⇌ NAD + PPi in the cytosol. Atp:Nicotinamide-Nucleotide Adenylyltransferase, Nucleus (EC 2.7.7.1, 2.7.7.18), encoded by bbat:Bdt_3714 or cbs:COXBURSA331_A0670.
- H2O + Nicotinamide ribonucleotide ⇌ NH3 + Nicotinate ribonucleotide in the cytosol. Nicotinamide-D-ribonucleotide amidohydrolase (EC 3.5.1.42), encoded by cbu:CBU_1055.
- Nicotinate ribonucleotide + PPi ⇌ PRPP + Niacin in the cytosol. Nicotinate Phosphoribosyltransferase (EC 2.4.2.11), encoded by cbs:COXBURSA331_A0907 or aaxa:NCTC10138_01451.
- Nicotinamide + H2O ⇌ NH3 + Niacin in the cytosol. Nicotinamidase (EC 3.5.1.19, 3.5.1.4), encoded by cbs:COXBURSA331_A0906.
- H2O + Nicotinate ribonucleotide → Nicotinate D-ribonucleoside + Phosphate in the cytosol. Nicotinate D-ribonucleotide phosphohydrolase (EC 3.1.3.5), encoded by bana:BARAN1_0251 or cbs:COXBURSA331_A1377 or cbu:CBU_1671.
- ATP + Nicotinate ribonucleotide → PPi + Deamido-NAD in the cytosol. Atp:Nicotinamide-Nucleotide Adenylyltransferase, Nucleus (EC 2.7.7.1, 2.7.7.18), encoded by bbat:Bdt_3714 or cbs:COXBURSA331_A0670.
- Deamido-NAD + H2O + ATP + L-Glutamine → NAD + PPi + AMP + L-Glutamate + 2 H+ in the cytosol. Nad(+) Synthase (Glutamine-Hydrolysing) (EC 6.3.5.1), encoded by cbs:COXBURSA331_A1093.
- H2O + Deamido-NAD ⇌ AMP + 2 H+ + Nicotinate ribonucleotide in the cytosol. Deamino-NAD+ nucleotidohydrolase (EC 3.6.1.22, 3.6.1.9), encoded by cbu:CBU_0954.

Genes: cbu:CBU_0101, cbs:COXBURSA331_A0907, aaxa:NCTC10138_01451, bana:BARAN1_0251, cbs:COXBURSA331_A1377, cbu:CBU_1671, cbu:CBU_1957, cbs:COXBURSA331_A2158, cbu:CBU_1956, cbs:COXBURSA331_A1445, cbs:COXBURSA331_A1093, bbat:Bdt_3714, cbs:COXBURSA331_A0670, saga:M5M_19155, cbu:CBU_0588, cbu:CBU_0954, cbs:COXBURSA331_A0906, cbu:CBU_1055